Inorganic polyphosphates metabolism in Pseudomonas putida KT2440
Subsystem of m9-EX_glc_e7.44-controlContext_Model (extrevaro/e-merlin), a genome-scale metabolic model of Pseudomonas putida KT2440. It holds 3 reactions and 2 genes.
The model file names no subsystems; reactions are grouped by the subsystem or pathway that their identifiers have in BiGG, VMH, KEGG or MetaCyc, so a group may be only a fragment of its pathway.

reaction | equation | compartment | EC | gene rule | PMID
Inorganic diphosphatase | H2O + Diphosphate => 2 Phosphate | cytosol | - | PP_0538 | -
Polyphosphate utilization  GDP dependent | 47 GDP C10H12N5O11P2 + Polyphosphate 50 => 47 GTP C10H12N5O14P3 + Inorganic triphosphate | cytosol | - | PP_5217 | -
Polyphosphate kinase  PolyP synthesis | 47 ATP C10H12N5O13P3 + Inorganic triphosphate <=> 47 ADP C10H12N5O10P2 + Polyphosphate 50 | cytosol | - | PP_5217 | -